328814.965 (emmamglass/ProbioticsAndWomensHealth): Benzoate degradation
Organism: Alistipes shahii
4 reactions and 6 genes.
The model file names no subsystems; reactions are grouped by the subsystem or pathway that their identifiers have in BiGG, VMH, KEGG or MetaCyc, so a group may be only a fragment of its pathway.
Identifiers like fad:CDH04_06500 are KEGG genes, often of other species, which seem to stand in for this genome's matching genes.

1. 4-Carboxymuconolactone carboxy-lyase (rxn02483_c), EC 4.1.1.44
   4-Carboxymuconolactone + H+ => 3-oxoadipate-enol-lactone + CO2  (cytosol)
   Genes: fad:CDH04_06500 or vbc:C5Q97_18630 or aok:A3BBH6_28490 or chk:D4L85_34125

2. Catechol:oxygen 2,3-oxidoreductase(decyclizing) (rxn00587_c), EC 1.13.11.2
   Catechol + O2 => 2-Hydroxymuconic semialdehyde + H+  (cytosol)
   Genes: sdj:NCTC13534_00262

3. 2,3-dihydroxybenzenesulfonate 2,3-dioxygenase (rxn07602_c), EC 1.13.11.2
   3-Sulfocatechol + H2O + O2 => 2 H+ + Sulfite + 2-Hydroxymuconate  (cytosol)
   Genes: sdj:NCTC13534_00262

4. 4-oxalocrotonate tautomerase (rxn02788_c), EC 5.3.2.-, 5.3.2.6
   2-Hydroxymuconate <=> 4-Oxalocrotonate  (cytosol)
   Genes: pary:A4V02_01995